A KEGG organism pathway
Organism: Paenibacillus sp. IHBB 10380 (Prokaryotes > Bacteria > Bacilli > Paenibacillus)
The steps and any description are KEGG's general ones. This genome's genes are matched to them by orthology.

Genes
* UB51_04325: helicase [K10843; EC 5.6.2.4]
* UB51_20710: ATP-dependent helicase [K10844; EC 5.6.2.3]

The pathway described above: Basal transcription factors - Paenibacillus sp. IHBB 10380
KEGG pathway pih03022
Class: Genetic Information Processing > Transcription
